Cardiolipin Biosynthesis CL(18:1(11Z)/18:1(11Z)/18:3(6Z,9Z,12Z)/20:3(5Z,8Z,11Z)) (SMP0085054, PW086072)

Organism: Caenorhabditis elegans
Category: Metabolite Pathway / Metabolic

Description
Cardiolipin (CL) is an important component of the inner mitochondrial membrane where it constitutes about 20% of the total lipid composition. It is essential for the optimal function of numerous enzymes that are involved in mitochondrial energy metabolism (Wikipedia). Cardiolipin biosynthesis occurs mainly in the mitochondria, but there also exists an alternative synthesis route for CDP-diacylglycerol that takes place in the endoplasmic reticulum. This second route may supplement this pathway. All membrane-localized enzymes are coloured dark green in the image. First, dihydroxyacetone phosphate (or glycerone phosphate) from glycolysis is used by the cytosolic enzyme glycerol-3-phosphate dehydrogenase [NAD(+)] to synthesize sn-glycerol 3-phosphate. Second, the mitochondrial outer membrane enzyme glycerol-3-phosphate acyltransferase esterifies an acyl-group to the sn-1 position of sn-glycerol 3-phosphate to form 1-acyl-sn-glycerol 3-phosphate (lysophosphatidic acid or LPA). Third, the enzyme 1-acyl-sn-glycerol-3-phosphate acyltransferase converts LPA into phosphatidic acid (PA or 1,2-diacyl-sn-glycerol 3-phosphate) by esterifying an acyl-group to the sn-2 position of the glycerol backbone. PA is then transferred to the inner mitochondrial membrane to continue cardiolipin synthesis. Fourth, magnesium-dependent phosphatidate cytidylyltransferase catalyzes the conversion of PA into CDP-diacylglycerol. Fifth, CDP-diacylglycerol--glycerol-3-phosphate 3-phosphatidyltransferase synthesizes phosphatidylglycerophosphate (PGP). Sixth, phosphatidylglycerophosphatase and protein-tyrosine phosphatase dephosphorylates PGP to form phosphatidylglycerol (PG). Last, cardiolipin synthase catalyzes the synthesis of cardiolipin by transferring a phosphatidyl group from a second CDP-diacylglycerol to PG.

Steps
1. NADH + Dihydroxyacetone phosphate + Hydrogen Ion => NAD + Glycerol 3-phosphate; enzyme: Glycerol-3-phosphate dehydrogenase [NAD(+)], cytoplasmic (gpdh-2)
2. Glycerol 3-phosphate + cis-Vaccenoyl-CoA => Coenzyme A + LPA(18:1(11Z)/0:0); enzyme: Probable glycerol-3-phosphate acyltransferase, mitochondrial (acl-6)
3. LPA(18:1(11Z)/0:0) + cis-Vaccenoyl-CoA => Coenzyme A + PA(18:1(11Z)/18:1(11Z)); enzyme: Putative 1-acyl-sn-glycerol-3-phosphate acyltransferase acl-1 (acl-1)
4. Transport: PA(18:1(11Z)/18:1(11Z)) [Mitochondrial Outer Membrane] => PA(18:1(11Z)/18:1(11Z)) [Mitochondrial Inner Membrane]
5. Cytidine triphosphate + PA(18:1(11Z)/18:1(11Z)) => Pyrophosphate + CDP-DG(18:1(11Z)/18:1(11Z)); enzyme: Phosphatidate cytidylyltransferase (cdgs-1); EC 2.7.7.41
6. CDP-DG(18:1(11Z)/18:1(11Z)) + Glycerol 3-phosphate => Cytidine monophosphate + PGP(18:1(11Z)/18:1(11Z)); enzyme: CDP-diacylglycerol--glycerol-3-phosphate 3-phosphatidyltransferase (pgs-1); EC 2.7.8.5
7. Water + PGP(18:1(11Z)/18:1(11Z)) => Phosphate + PG(18:1(11Z)/18:1(11Z)); enzyme: Uncharacterized protein (F13D11.3)
8. CDP-DG(18:3(6Z,9Z,12Z)/20:3(5Z,8Z,11Z)) + PG(18:1(11Z)/18:1(11Z)) => Cytidine monophosphate + CL(18:1(11Z)/18:1(11Z)/18:3(6Z,9Z,12Z)/20:3(5Z,8Z,11Z)); enzyme: Probable cardiolipin synthase (CMP-forming) (crls-1)

Linked pathways
Glycolysis via Dihydroxyacetone phosphate

Proteins
Probable glycerol-3-phosphate dehydrogenase 2 (gpdh-2, P34517); Probable cardiolipin synthase (CMP-forming) (crls-1, O01916); Uncharacterized protein (F13D11.3, Q19388); CDP-diacylglycerol--glycerol-3-phosphate 3-phosphatidyltransferase (pgs-1, Q9BL79); Phosphatidate cytidylyltransferase (cdgs-1, P53439); Putative 1-acyl-sn-glycerol-3-phosphate acyltransferase acl-1 (acl-1, Q93841); Probable glycerol-3-phosphate acyltransferase, mitochondrial (acl-6, Q22949)

Metabolites
CDP-DG(18:1(11Z)/18:1(11Z)); CDP-DG(18:3(6Z,9Z,12Z)/20:3(5Z,8Z,11Z)); CL(18:1(11Z)/18:1(11Z)/18:3(6Z,9Z,12Z)/20:3(5Z,8Z,11Z)); Coenzyme A; Cytidine monophosphate; Cytidine triphosphate; Dihydroxyacetone phosphate; Glycerol 3-phosphate; Hydrogen Ion; LPA(18:1(11Z)/0:0); NAD; NADH; PA(18:1(11Z)/18:1(11Z)); PG(18:1(11Z)/18:1(11Z)); PGP(18:1(11Z)/18:1(11Z)); Phosphate; Pyrophosphate; Water; cis-Vaccenoyl-CoA

References
PMID 22409430, PMID 28978773, PMID 26121959, PMID 7906398, PMID 9851916, PMID 24449268